A KEGG organism pathway
Organism: Methylorubrum extorquens CM4 (Prokaryotes > Bacteria > Alphaproteobacteria > Methylorubrum)
Projected from a reference pathway through KEGG orthologs, so not all of it need apply to this organism.

Reactions:
trans-Cinnamate => cis-3-(3-Carboxyethenyl)-3,5-cyclohexadiene-1,2-diol. trans-Cinnamate + Oxygen + NADH + H+ <=> cis-3-(3-Carboxyethenyl)-3,5-cyclohexadiene-1,2-diol + NAD+ (R06783, EC 1.14.12.19). Catalysed by 3-phenylpropionate/trans-cinnamate dioxygenase ferredoxin reductase component: Mchl_0941.
(3S)-3-Hydroxyadipyl-CoA => 3-Oxoadipyl-CoA. (3S)-3-Hydroxyadipyl-CoA + NAD+ <=> 3-Oxoadipyl-CoA + NADH + H+ (R06941, EC 1.1.1.157). Catalysed by 3-hydroxybutyryl-CoA dehydrogenase: Mchl_1824.
Phenylpropanoate => cis-3-(Carboxy-ethyl)-3,5-cyclo-hexadiene-1,2-diol. Phenylpropanoate + Oxygen + NADH + H+ <=> cis-3-(Carboxy-ethyl)-3,5-cyclo-hexadiene-1,2-diol + NAD+ (R06782, EC 1.14.12.19). Catalysed by 3-phenylpropionate/trans-cinnamate dioxygenase ferredoxin reductase component: Mchl_0941.
Phenylpyruvate <=> L-Phenylalanine. L-Phenylalanine + 2-Oxoglutarate <=> Phenylpyruvate + L-Glutamate (R00694, EC 2.6.1.1, 2.6.1.9). Catalysed by aspartate aminotransferase: Mchl_2344; histidinol-phosphate aminotransferase: Mchl_1874.
D-Phenylalanine <=> Phenylpyruvate. D-Phenylalanine + 2-Oxoglutarate <=> Phenylpyruvate + D-Glutamate (R01582, EC 2.6.1.21). Catalysed by D-alanine transaminase: Mchl_0960.
2-Phenylacetamide => Phenylacetic acid. 2-Phenylacetamide + H2O <=> Phenylacetic acid + Ammonia (R02540, EC 3.5.1.4). Catalysed by amidase: Mchl_3681, Mchl_1564.
L-Phenylalanine => N-Acetyl-L-phenylalanine. Acetyl-CoA + L-Phenylalanine <=> CoA + N-Acetyl-L-phenylalanine (R00693, EC 2.3.1.53). Catalysed by L-phenylalanine/L-methionine N-acetyltransferase: Mchl_4060.
Phenethylamine <=> Phenylacetaldehyde. Phenethylamine + Oxygen + H2O <=> Phenylacetaldehyde + Ammonia + Hydrogen peroxide (R02613, EC 1.4.3.4). Catalysed by monoamine oxidase: Mchl_4843.

Name of this pathway: Phenylalanine metabolism - Methylorubrum extorquens CM4
KEGG pathway mch00360
Class: Metabolism > Amino acid metabolism
